Transport, Inner Membrane in an organism or community that the file does not name (part 2 of 2)
Subsystem of SRR9275259.asm1 (Gibbons-Lab/2021_microbiome_course_data), a genome-scale metabolic model of an organism or community that the file does not name. It holds 180 reactions and 81 genes.
The model file names no subsystems; reactions are grouped by the subsystem or pathway that their identifiers have in BiGG, VMH, KEGG or MetaCyc, so a group may be only a fragment of its pathway.

- ATP [cytosol] + H2O [cytosol] + Nitrate [periplasm] -> ADP [cytosol] + H+ [cytosol] + Nitrate [cytosol] + Phosphate [cytosol]. Nitrate transport via ABC system (periplasm) (EC 3.6.3.26), encoded by k141_598_171.
- ATP [cytosol] + H2O [cytosol] + Ornithine [periplasm] -> ADP [cytosol] + H+ [cytosol] + Ornithine [cytosol] + Phosphate [cytosol]. Ornithine transport via ABC system (periplasm) (EC 3.6.3.21), encoded by k141_1464_284 or k141_173_14 or (k141_1464_283 and k141_1617_128) or (k141_1464_284 and k141_1617_76).
- ATP [cytosol] + H2O [cytosol] + 1,2-didodecanoyl-sn-glycerol 3-phosphate [cytosol] -> ADP [cytosol] + H+ [cytosol] + 1,2-didodecanoyl-sn-glycerol 3-phosphate [periplasm] + Phosphate [cytosol]. Phosphatidate transport via ABC system (n-C12:0, periplasm), encoded by k141_1617_61 or k141_598_6.
- ATP [cytosol] + H2O [cytosol] + 1,2-ditetradecanoyl-sn-glycerol 3-phosphate [cytosol] -> ADP [cytosol] + H+ [cytosol] + 1,2-ditetradecanoyl-sn-glycerol 3-phosphate [periplasm] + Phosphate [cytosol]. Phosphatidate transport via ABC system (n-C14:0, periplasm), encoded by k141_1617_61 or k141_598_6.
- ATP [cytosol] + H2O [cytosol] + 1,2-ditetradec-7-enoyl-sn-glycerol 3-phosphate [cytosol] -> ADP [cytosol] + H+ [cytosol] + 1,2-ditetradec-7-enoyl-sn-glycerol 3-phosphate [periplasm] + Phosphate [cytosol]. Phosphatidate transport via ABC system (n-C14:1, periplasm), encoded by k141_1617_61 or k141_598_6.
- ATP [cytosol] + H2O [cytosol] + 1,2-dihexadecanoyl-sn-glycerol 3-phosphate [cytosol] -> ADP [cytosol] + H+ [cytosol] + 1,2-dihexadecanoyl-sn-glycerol 3-phosphate [periplasm] + Phosphate [cytosol]. Phosphatidate transport via ABC system (n-C16:0, periplasm), encoded by k141_1617_61 or k141_598_6.
- ATP [cytosol] + H2O [cytosol] + 1,2-dihexadec-9-enoyl-sn-glycerol 3-phosphate [cytosol] -> ADP [cytosol] + H+ [cytosol] + 1,2-dihexadec-9-enoyl-sn-glycerol 3-phosphate [periplasm] + Phosphate [cytosol]. Phosphatidate transport via ABC system (n-C16:1, periplasm), encoded by k141_1617_61 or k141_598_6.
- ATP [cytosol] + H2O [cytosol] + 1,2-dioctadecanoyl-sn-glycerol 3-phosphate [cytosol] -> ADP [cytosol] + H+ [cytosol] + 1,2-dioctadecanoyl-sn-glycerol 3-phosphate [periplasm] + Phosphate [cytosol]. Phosphatidate transport via ABC system (n-C18:0, periplasm), encoded by k141_1617_61 or k141_598_6.
- ATP [cytosol] + H2O [cytosol] + 1,2-dioctadec-11-enoyl-sn-glycerol 3-phosphate [cytosol] -> ADP [cytosol] + H+ [cytosol] + 1,2-dioctadec-11-enoyl-sn-glycerol 3-phosphate [periplasm] + Phosphate [cytosol]. Phosphatidate transport via ABC system (n-C18:1, periplasm), encoded by k141_1617_61 or k141_598_6.
- ATP [cytosol] + H2O [cytosol] + Phosphatidylethanolamine (didodecanoyl, n-C12:0) [cytosol] -> ADP [cytosol] + H+ [cytosol] + Phosphatidylethanolamine (didodecanoyl, n-C12:0) [periplasm] + Phosphate [cytosol]. Phosphatidylethanolamine transport via ABC system (n-C12:0, periplasm), encoded by k141_1617_61 or k141_598_6.
- ATP [cytosol] + H2O [cytosol] + Phosphatidylethanolamine (ditetradecanoyl, n-C14:0) [cytosol] -> ADP [cytosol] + H+ [cytosol] + Phosphatidylethanolamine (ditetradecanoyl, n-C14:0) [periplasm] + Phosphate [cytosol]. Phosphatidylethanolamine transport via ABC system (n-C14:0, periplasm), encoded by k141_1617_61 or k141_598_6.
- ATP [cytosol] + H2O [cytosol] + Phosphatidylethanolamine (ditetradec-7-enoyl, n-C14:1) [cytosol] -> ADP [cytosol] + H+ [cytosol] + Phosphatidylethanolamine (ditetradec-7-enoyl, n-C14:1) [periplasm] + Phosphate [cytosol]. Phosphatidylethanolamine transport via ABC system (n-C14:1, periplasm), encoded by k141_1617_61 or k141_598_6.
- ATP [cytosol] + H2O [cytosol] + Phosphatidylethanolamine (dihexadecanoyl, n-C16:0) [cytosol] -> ADP [cytosol] + H+ [cytosol] + Phosphatidylethanolamine (dihexadecanoyl, n-C16:0) [periplasm] + Phosphate [cytosol]. Phosphatidylethanolamine transport via ABC system (n-C16:0, periplasm), encoded by k141_1617_61 or k141_598_6.
- ATP [cytosol] + H2O [cytosol] + Phosphatidylethanolamine (dihexadec-9enoyl, n-C16:1) [cytosol] -> ADP [cytosol] + H+ [cytosol] + Phosphatidylethanolamine (dihexadec-9enoyl, n-C16:1) [periplasm] + Phosphate [cytosol]. Phosphatidylethanolamine transport via ABC system (n-C16:1, periplasm), encoded by k141_1617_61 or k141_598_6.
- ATP [cytosol] + H2O [cytosol] + Phosphatidylethanolamine (dioctadecanoyl, n-C18:0) [cytosol] -> ADP [cytosol] + H+ [cytosol] + Phosphatidylethanolamine (dioctadecanoyl, n-C18:0) [periplasm] + Phosphate [cytosol]. Phosphatidylethanolamine transport via ABC system (n-C18:0, periplasm), encoded by k141_1617_61 or k141_598_6.
- ATP [cytosol] + H2O [cytosol] + Phosphatidylethanolamine (dioctadec-11-enoyl, n-C18:1) [cytosol] -> ADP [cytosol] + H+ [cytosol] + Phosphatidylethanolamine (dioctadec-11-enoyl, n-C18:1) [periplasm] + Phosphate [cytosol]. Phosphatidylethanolamine transport via ABC system (n-C18:1, periplasm), encoded by k141_1617_61 or k141_598_6.
- ATP [cytosol] + H2O [cytosol] + Phosphatidylglycerol (didodecanoyl, n-C12:0) [cytosol] -> ADP [cytosol] + H+ [cytosol] + Phosphatidylglycerol (didodecanoyl, n-C12:0) [periplasm] + Phosphate [cytosol]. Phosphatidylglycerol transport via ABC system (n-C12:0, periplasm), encoded by k141_1617_61 or k141_598_6.
- ATP [cytosol] + H2O [cytosol] + Phosphatidylglycerol (ditetradecanoyl, n-C14:0) [cytosol] -> ADP [cytosol] + H+ [cytosol] + Phosphatidylglycerol (ditetradecanoyl, n-C14:0) [periplasm] + Phosphate [cytosol]. Phosphatidylglycerol transport via ABC system (n-C14:0, periplasm), encoded by k141_1617_61 or k141_598_6.
- ATP [cytosol] + H2O [cytosol] + Phosphatidylglycerol (ditetradec-7-enoyl, n-C14:1) [cytosol] -> ADP [cytosol] + H+ [cytosol] + Phosphatidylglycerol (ditetradec-7-enoyl, n-C14:1) [periplasm] + Phosphate [cytosol]. Phosphatidylglycerol transport via ABC system (n-C14:1, periplasm), encoded by k141_1617_61 or k141_598_6.
- ATP [cytosol] + H2O [cytosol] + Phosphatidylglycerol (dihexadecanoyl, n-C16:0) [cytosol] -> ADP [cytosol] + H+ [cytosol] + Phosphatidylglycerol (dihexadecanoyl, n-C16:0) [periplasm] + Phosphate [cytosol]. Phosphatidylglycerol transport via ABC system (n-C16:0, periplasm), encoded by k141_1617_61 or k141_598_6.
- ATP [cytosol] + H2O [cytosol] + Phosphatidylglycerol (dihexadec-9-enoyl, n-C16:1) [cytosol] -> ADP [cytosol] + H+ [cytosol] + Phosphatidylglycerol (dihexadec-9-enoyl, n-C16:1) [periplasm] + Phosphate [cytosol]. Phosphatidylglycerol transport via ABC system (n-C16:1, periplasm), encoded by k141_1617_61 or k141_598_6.
- ATP [cytosol] + H2O [cytosol] + Phosphatidylglycerol (dioctadecanoyl, n-C18:0) [cytosol] -> ADP [cytosol] + H+ [cytosol] + Phosphatidylglycerol (dioctadecanoyl, n-C18:0) [periplasm] + Phosphate [cytosol]. Phosphatidylglycerol transport via ABC system (n-C18:0, periplasm), encoded by k141_1617_61 or k141_598_6.
- ATP [cytosol] + H2O [cytosol] + Phosphatidylglycerol (dioctadec-11-enoyl, n-C18:1) [cytosol] -> ADP [cytosol] + H+ [cytosol] + Phosphatidylglycerol (dioctadec-11-enoyl, n-C18:1) [periplasm] + Phosphate [cytosol]. Phosphatidylglycerol transport via ABC system (n-C18:1, periplasm), encoded by k141_1617_61 or k141_598_6.
- ATP [cytosol] + H2O [cytosol] + Phosphatidylglycerophosphate (didodecanoyl, n-C12:0) [cytosol] -> ADP [cytosol] + H+ [cytosol] + Phosphatidylglycerophosphate (didodecanoyl, n-C12:0) [periplasm] + Phosphate [cytosol]. Phosphatidylglycerophosphate transport via ABC system (n-C12:0, periplasm), encoded by k141_1617_61 or k141_598_6.
- ATP [cytosol] + H2O [cytosol] + Phosphatidylglycerophosphate (ditetradecanoyl, n-C14:0) [cytosol] -> ADP [cytosol] + H+ [cytosol] + Phosphatidylglycerophosphate (ditetradecanoyl, n-C14:0) [periplasm] + Phosphate [cytosol]. Phosphatidylglycerophosphate transport via ABC system (n-C14:0, periplasm), encoded by k141_1617_61 or k141_598_6.
- ATP [cytosol] + H2O [cytosol] + Phosphatidylglycerophosphate (ditetradec-7-enoyl, n-C14:1) [cytosol] -> ADP [cytosol] + H+ [cytosol] + Phosphatidylglycerophosphate (ditetradec-7-enoyl, n-C14:1) [periplasm] + Phosphate [cytosol]. Phosphatidylglycerophosphate transport via ABC system (n-C14:1, periplasm), encoded by k141_1617_61 or k141_598_6.
- ATP [cytosol] + H2O [cytosol] + Phosphatidylglycerophosphate (dihexadecanoyl, n-C16:0) [cytosol] -> ADP [cytosol] + H+ [cytosol] + Phosphatidylglycerophosphate (dihexadecanoyl, n-C16:0) [periplasm] + Phosphate [cytosol]. Phosphatidylglycerophosphate transport via ABC system (n-C16:0, periplasm), encoded by k141_1617_61 or k141_598_6.
- ATP [cytosol] + H2O [cytosol] + Phosphatidylglycerophosphate (dihexadec-9-enoyl, n-C16:1) [cytosol] -> ADP [cytosol] + H+ [cytosol] + Phosphatidylglycerophosphate (dihexadec-9-enoyl, n-C16:1) [periplasm] + Phosphate [cytosol]. Phosphatidylglycerophosphate transport via ABC system (n-C16:1, periplasm), encoded by k141_1617_61 or k141_598_6.
- ATP [cytosol] + H2O [cytosol] + Phosphatidylglycerophosphate (dioctadecanoyl, n-C18:0) [cytosol] -> ADP [cytosol] + H+ [cytosol] + Phosphatidylglycerophosphate (dioctadecanoyl, n-C18:0) [periplasm] + Phosphate [cytosol]. Phosphatidylglycerophosphate transport via ABC system (n-C18:0, periplasm), encoded by k141_1617_61 or k141_598_6.
- ATP [cytosol] + H2O [cytosol] + Phosphatidylglycerophosphate (dioctadec-11-enoyl, n-C18:1) [cytosol] -> ADP [cytosol] + H+ [cytosol] + Phosphatidylglycerophosphate (dioctadec-11-enoyl, n-C18:1) [periplasm] + Phosphate [cytosol]. Phosphatidylglycerophosphate transport via ABC system (n-C18:1, periplasm), encoded by k141_1617_61 or k141_598_6.
- Sodium [periplasm] + Propionate (n-C3:0) [periplasm] -> Sodium [cytosol] + Propionate (n-C3:0) [cytosol]. Na+/Propionate symporter (periplasm), encoded by k141_407_2.
- ATP [cytosol] + H2O [cytosol] + L-Proline [periplasm] -> ADP [cytosol] + H+ [cytosol] + Phosphate [cytosol] + L-Proline [cytosol]. L-proline transport via ABC system (periplasm), encoded by k141_173_14 or k141_598_171 or k141_796_1 or (k141_1208_2 and k141_946_2) or (k141_1464_281 and k141_1464_283).
- H+ [periplasm] + L-Proline [periplasm] -> H+ [cytosol] + L-Proline [cytosol]. L-proline reversible transport via proton symport (periplasm), encoded by k141_199_14.
- Sodium [periplasm] + L-Proline [periplasm] -> Sodium [cytosol] + L-Proline [cytosol]. Na+/Proline-L symporter (periplasm), encoded by k141_407_2.
- ATP [cytosol] + H2O [cytosol] + Putrescine [periplasm] -> ADP [cytosol] + H+ [cytosol] + Phosphate [cytosol] + Putrescine [cytosol]. Putrescine transport via ABC system (periplasm) (EC 3.6.3.31), encoded by k141_1464_113 or k141_1464_314 or k141_1464_360 or k141_1527_24 or k141_1643_93 or k141_277_78 or k141_860_13 or (k141_1464_113 and k141_433_2).
- H+ [periplasm] + Putrescine [periplasm] -> H+ [cytosol] + Putrescine [cytosol]. Putrescine transport in via proton symport, encoded by k141_97_94.
- Quinate [periplasm] <-> Quinate [cytosol]. Quinate transport (periplasm), no gene assigned.
- H+ [periplasm] + Quinate [periplasm] -> H+ [cytosol] + Quinate [cytosol]. Quinateproton symport transport, encoded by k141_76_63.
- 3 hydroxyhexanoic acid [periplasm] <-> 3 hydroxyhexanoic acid [cytosol]. R 3 Hydroxy acid transport diffusion C60   periplasm, no gene assigned.
- 3 hydroxyoctanoic acid [periplasm] <-> 3 hydroxyoctanoic acid [cytosol]. R 3 Hydroxy acid transport diffusion C80   periplasm, no gene assigned.
- ATP [cytosol] + H2O [cytosol] + D-Ribose [periplasm] -> ADP [cytosol] + H+ [cytosol] + Phosphate [cytosol] + D-Ribose [cytosol]. D-ribose transport via ABC system (periplasm) (EC 3.6.3.17), encoded by k141_1464_295 or k141_1464_325 or k141_556_1 or k141_822_1 or k141_860_52.
- ATP [cytosol] + H2O [cytosol] + Salmochelin-S4 [cytosol] -> ADP [cytosol] + H+ [cytosol] + Phosphate [cytosol] + Salmochelin-S4 [periplasm]. Salmochelin S4 transport via ABC system periplasm, encoded by k141_1617_61.
- H+ [periplasm] + Shikimate [periplasm] -> H+ [cytosol] + Shikimate [cytosol]. Shikimate transport in via proton symport (periplasm), encoded by k141_76_63.
- ATP [cytosol] + H2O [cytosol] + Sulfite [periplasm] -> ADP [cytosol] + H+ [cytosol] + Phosphate [cytosol] + Sulfite [cytosol]. Sulfite transport via ABC system (periplasm), encoded by k141_860_71 or (k141_1643_85 and k141_860_71).
- Phosphoenolpyruvate [cytosol] + Sucrose [periplasm] -> Pyruvate [cytosol] + Sucrose 6-phosphate [cytosol]. Sucrose transport via PEP:Pyr  (periplasm), encoded by k141_1617_85.
- ATP [cytosol] + H2O [cytosol] + L-Threonine [periplasm] -> ADP [cytosol] + H+ [cytosol] + Phosphate [cytosol] + L-Threonine [cytosol]. L-threonine transport via ABC system (periplasm), encoded by (k141_1208_1 and k141_1208_2) or (k141_1208_1 and k141_1208_2 and k141_1527_93) or (k141_1208_1 and k141_1208_2 and k141_860_71).
- 2 4 6 Trinitrotoluene [periplasm] -> 2 4 6 Trinitrotoluene [cytosol]. Trinitrotoluene transport via diffusion  periplasm to cytosol  irreversible, no gene assigned.
- Phosphoenolpyruvate [cytosol] + Trehalose [periplasm] -> Pyruvate [cytosol] + Alpha,alpha'-Trehalose 6-phosphate [cytosol]. Trehalose transport via PEP:Pyr PTS (periplasm) (EC 2.7.1.69), encoded by k141_1617_85 or (k141_1617_85 and k141_183_132).
- H+ [periplasm] + Uracil [periplasm] -> H+ [cytosol] + Uracil [cytosol]. Uracil transport in via proton symport (periplasm), encoded by k141_173_19 or k141_860_77.
- Urea [periplasm] <-> Urea [cytosol]. Urea transport via facilitate diffusion (periplasm), encoded by k141_598_87.
- ATP [cytosol] + H2O [cytosol] + L-Valine [periplasm] -> ADP [cytosol] + H+ [cytosol] + Phosphate [cytosol] + L-Valine [cytosol]. L-valine transport via ABC system (periplasm), encoded by (k141_1208_1 and k141_1208_2) or (k141_1464_281 and k141_1464_283) or (k141_1208_1 and k141_1208_2 and k141_1527_93) or (k141_1208_1 and k141_1208_2 and k141_860_71).
- H+ [periplasm] + L-Valine [periplasm] -> H+ [cytosol] + L-Valine [cytosol]. L-valine reversible transport via proton symport (periplasm), encoded by k141_1643_110.
- H+ [periplasm] + Xanthine [periplasm] -> H+ [cytosol] + Xanthine [cytosol]. Xanthine transport in via proton symport (periplasm), encoded by k141_173_19 or k141_860_77.
- ATP [cytosol] + H2O [cytosol] + D-Xylose [periplasm] -> ADP [cytosol] + H+ [cytosol] + Phosphate [cytosol] + D-Xylose [cytosol]. D-xylose transport via ABC system (periplasm), encoded by k141_1617_128.
- H+ [periplasm] + D-Xylose [periplasm] -> H+ [cytosol] + D-Xylose [cytosol]. D-xylose transport in via proton symport (periplasm), encoded by k141_269_2.
- Arsenate [periplasm] + H+ [periplasm] -> Arsenate [cytosol] + H+ [cytosol]. Arsenate reversible transport via symport (periplasm), encoded by k141_1464_390.
- Arsenate [cytosol] + Sodium [periplasm] -> Arsenate [periplasm] + Sodium [cytosol]. Arsenate transporter via sodium antiport (periplasm), encoded by k141_22_2.
- Cadmium [cytosol] + H+ [periplasm] + Potassium [periplasm] -> Cadmium [periplasm] + H+ [cytosol] + Potassium [cytosol]. Cadmium (Cd+2) transport out via proton antiport (periplasm), encoded by k141_1464_156.
- Potassium [cytosol] + Ammonium [periplasm] -> Potassium [periplasm] + Ammonium [cytosol]. Ammonium transport out via K+ antiport (periplasm), encoded by k141_1617_51.
- Co2+ [cytosol] + H+ [periplasm] + Potassium [periplasm] -> Co2+ [periplasm] + H+ [cytosol] + Potassium [cytosol]. Cobalt transport out via proton antiporter (periplasm), encoded by k141_1464_156.
- H+ [periplasm] + Potassium [periplasm] + Nickel [cytosol] -> H+ [cytosol] + Potassium [cytosol] + Nickel [periplasm]. Nickel transport out via antiport (periplasm), encoded by k141_1464_156.
- H+ [periplasm] + Potassium [periplasm] + Zinc [cytosol] -> H+ [cytosol] + Potassium [cytosol] + Zinc [periplasm]. Zinc transport out via antiport (periplasm), encoded by k141_1464_156.
- ATP [cytosol] + Choline [periplasm] + H2O [cytosol] -> ADP [cytosol] + Choline [cytosol] + H+ [cytosol] + Phosphate [cytosol]. Choline transport via ABC system (periplasm), encoded by k141_129_5 or k141_1464_113 or k141_888_1.
- Choline [cytosol] + H+ [periplasm] -> Choline [periplasm] + H+ [cytosol]. Choline transport via proton antiport (periplasm), no gene assigned.
- ATP [cytosol] + D-Carnitine [periplasm] + H2O [cytosol] -> ADP [cytosol] + D-Carnitine [cytosol] + H+ [cytosol] + Phosphate [cytosol]. D-carnitine transport via ABC system (periplasm), encoded by k141_598_171 or k141_796_1.
- D-Carnitine [cytosol] + L-Carnitine [periplasm] -> D-Carnitine [periplasm] + L-Carnitine [cytosol]. L-carnitine/D-carnitine antiporter (periplasm), no gene assigned.
- ATP [cytosol] + Chromate [periplasm] + H2O [cytosol] -> ADP [cytosol] + Chromate [cytosol] + H+ [cytosol] + Phosphate [cytosol]. Chromate transport via ABC system (periplasm), encoded by k141_860_71 or (k141_1643_85 and k141_860_71).
- Chromate [cytosol] + H+ [periplasm] -> Chromate [periplasm] + H+ [cytosol]. Chromate transport out via proton antiport (cytoplasm to periplasm), no gene assigned.
- ATP [cytosol] + L-Cysteine [cytosol] + H2O [cytosol] -> ADP [cytosol] + L-Cysteine [periplasm] + H+ [cytosol] + Phosphate [cytosol]. L-cysteine export via ABC system (cytoplasm to periplasm) (EC 3.6.3.21), encoded by k141_1464_80 or k141_3_2 or k141_822_1 or (k141_1464_80 and k141_598_6).
- ATP [cytosol] + L-Cysteine [periplasm] + H2O [cytosol] -> ADP [cytosol] + L-Cysteine [cytosol] + H+ [cytosol] + Phosphate [cytosol]. L-cysteine uptake via ABC system (periplasm) (EC 3.6.3.21), encoded by k141_1464_395 or k141_947_15.
- ATP [cytosol] + Glycine betaine [periplasm] + H2O [cytosol] -> ADP [cytosol] + Glycine betaine [cytosol] + H+ [cytosol] + Phosphate [cytosol]. Glycine betaine transport via ABC system (periplasm), encoded by k141_129_5 or k141_1464_113 or k141_598_171 or k141_888_1.
- Glycine betaine [cytosol] + H+ [periplasm] -> Glycine betaine [periplasm] + H+ [cytosol]. Glycine betaine transport via proton antiport (periplasm), no gene assigned.
- Glycine [periplasm] + H+ [periplasm] -> Glycine [cytosol] + H+ [cytosol]. Glycine transport in via proton symport (periplasm), encoded by k141_1648_1 or k141_97_94.
- Glycine [cytosol] <-> Glycine [periplasm]. Glycine transport via facillitated diffusion, encoded by k141_598_87.
- ATP [cytosol] + Reduced glutathione [cytosol] + H2O [cytosol] -> ADP [cytosol] + Reduced glutathione [periplasm] + H+ [cytosol] + Phosphate [cytosol]. Glutathione export via ABC system (cytoplasm to periplasm), encoded by k141_1464_80 or k141_3_2 or k141_598_6 or k141_822_1 or (k141_1464_80 and k141_598_6).
- ATP [cytosol] + Reduced glutathione [periplasm] + H2O [cytosol] -> ADP [cytosol] + Reduced glutathione [cytosol] + H+ [cytosol] + Phosphate [cytosol]. Reduced glutathione via ABC system (periplasm), encoded by k141_1464_184 and k141_1464_225 and k141_1464_226.
- Manganese [cytosol] -> Manganese [periplasm]. Manganese transport in via permease (no H+), encoded by k141_456_2.
- H+ [periplasm] + Manganese [periplasm] -> H+ [cytosol] + Manganese [cytosol]. Manganese (Mn+2) transport in via proton symport (periplasm), encoded by k141_1643_12 or k141_598_195.
- H+ [periplasm] + L-Phenylalanine [periplasm] -> H+ [cytosol] + L-Phenylalanine [cytosol]. L-phenylalanine reversible transport via proton symport (periplasm), encoded by k141_199_14 or k141_277_28.
- L-Phenylalanine [cytosol] -> L-Phenylalanine [periplasm]. L-phenylalanine transport out (periplasm), encoded by k141_277_28.
- ATP [cytosol] + H2O [cytosol] + Spermidine [periplasm] -> ADP [cytosol] + H+ [cytosol] + Phosphate [cytosol] + Spermidine [cytosol]. Spermidine transport via ABC system (periplasm) (EC 3.6.3.31), encoded by k141_1464_360 or k141_1527_24 or k141_1643_93 or k141_277_78 or k141_860_13 or (k141_1464_113 and k141_433_2).
- H+ [periplasm] + Spermidine [cytosol] -> H+ [cytosol] + Spermidine [periplasm]. Spermidine transport out via proton antiport (periplasm), no gene assigned.
- H+ [periplasm] + L-Tryptophan [periplasm] -> H+ [cytosol] + L-Tryptophan [cytosol]. L-tryptophan reversible transport via proton symport (periplasm), encoded by k141_199_14 or k141_277_28.
- L-Tryptophan [cytosol] -> L-Tryptophan [periplasm]. L-tryptophan transport out (periplasm), encoded by k141_277_28.
- H+ [periplasm] + L-Tyrosine [periplasm] -> H+ [cytosol] + L-Tyrosine [cytosol]. L-tyrosine reversible transport via proton symport (periplasm), encoded by k141_199_14 or k141_277_28.
- L-Tyrosine [cytosol] -> L-Tyrosine [periplasm]. L-tyrosine transport out (periplasm), encoded by k141_277_28.